Benzoate degradation in Streptococcus pyogenes Alab49
Subsystem of 487215.4 (emmamglass/PATHGENN), a genome-scale metabolic model of Streptococcus pyogenes Alab49. It holds 3 reactions and 3 genes.
The model file names no subsystems; reactions are grouped by the subsystem or pathway that their identifiers have in BiGG, VMH, KEGG or MetaCyc, so a group may be only a fragment of its pathway.
Gene identifiers with a prefix, such as too:C7K38_03785, appear to be sequence matches in KEGG and can belong to other species.

1. Catechol:oxygen 2,3-oxidoreductase(decyclizing) (rxn00587_c), EC 1.13.11.2
   Catechol + O2 → 2-Hydroxymuconic semialdehyde + H+  (cytosol)
   Genes: too:C7K38_03785 or spg:SpyM3_1789

2. 2,3-dihydroxybenzenesulfonate 2,3-dioxygenase (rxn07602_c), EC 1.13.11.2
   3-Sulfocatechol + H2O + O2 → 2 H+ + Sulfite + 2-Hydroxymuconate  (cytosol)
   Genes: too:C7K38_03785 or spg:SpyM3_1789

3. 4-oxalocrotonate tautomerase (rxn02788_c), EC 5.3.2.-, 5.3.2.6
   2-Hydroxymuconate ⇌ 4-Oxalocrotonate  (cytosol)
   Genes: spy:SPy_1139

Genes: spy:SPy_1139, too:C7K38_03785, spg:SpyM3_1789